Exchange in an organism or community that the file does not name
Subsystem of 159 (SBRG/bigg_models), a genome-scale metabolic model of an organism or community that the file does not name. It holds 56 reactions and 4 genes.

reaction | equation | compartment | EC | gene rule | PMID
SLCYSS: O-acetyl-L-serine sulfhydrylase | Thiosulfate + O-Acetyl-L-serine → Acetate + S-Sulfo-L-cysteine | cytosol | 2.5.1.47 | SbBS512_E2793 | -
GSHPO | 2 Reduced glutathione + Hydrogen peroxide → Oxidized glutathione + 2 H2O | cytosol | - | SbBS512_E1914 | -
HHDDI: 2-hydroxyhepta-2,4-diene-1,7-dioate isomerase | 2-Hydroxyhepta-2-4-dienedioate ⇌ 2-Oxohept-3-ene-1,7-dioate | cytosol | - | SbBS512_E4890 | -
AGMPTRCtpp: Agmatine/putrescine antiporter (periplasm) | Agmatine [periplasm] + Putrescine [cytosol] ⇌ Agmatine [cytosol] + Putrescine [periplasm] | several | - | SbBS512_E0470 | -
EX_fe(e) | Iron → fe_e | extracellular | - | - | -
GLYCTO4: Glycolate oxidase | Glycolate + 2-Demethylmenaquinone 8 → Glyoxylate + 2-Demethylmenaquinol 8 | cytosol | - | - | -
GLYCTO3: Glycolate oxidase | Glycolate + Menaquinone 8 → Menaquinol 8 + Glyoxylate | cytosol | - | - | -
GLYCTO2: Glycolate oxidase | Glycolate + Ubiquinone-8 → Ubiquinol-8 + Glyoxylate | cytosol | - | - | -
Boundary reactions, extracellular, leaves the system: 2-Aminoethylphosphonate; Isocitrate; Salmochelin-SX; Ferrioxamine-B-fe; 4-Hydroxyphenylacetate; 4-Aminobenzoate; cis-Aconitate; Ferrioxamine-B; tricarballylate; Trithionate; 4-Hydroxy-L-threonine; Ferrioxamine-E-fe; Ferrioxamine-E; L-Cystine; 2-3-dihydroxybenzoylserine trimer; Tetrathionate; Salmochelin-S4; Oxaloacetate; Salmochelin-S2-Fe-III; 2-3-dihydroxybenzoylserine trimer-Fe-III; 2-Deoxy-D-ribose; Salmochelin-S4-Fe-III; D-Glycerate-2-phosphate; O-antigen-x20-core-oligosaccharide-lipid-A; Formamide; Membrane LPS mixture; Phosphoenolpyruvate; 1-deoxy-D-xylulose; residual-atoms-of-reaction-DMBZIDSYN; Undecaprenyl diphosphate galactose-rhamnose-mannose-abequose-acetyl; Salmochelin-S2; N-Ribosylnicotinamide; Aminoimidazole-riboside; 3-Phospho-D-glycerate; Ferrioxamine-G-fe; Undecaprenyl diphosphate galactose-rhamnose-mannose-abequose; D-Tagatose; L-gulonate; Ferrioxamine-G; Diacetyl; cellobiose; (R,R)-2,3-Butanediol; Ribitol; Benzoate; 1,3-Propanediol; D-Arabitol; KO-KDO-LIPID A.
Boundary reactions, extracellular, closed by default: Chitobiose.

Genes: SbBS512_E2793, SbBS512_E1914, SbBS512_E4890, SbBS512_E0470